beta-Alanine metabolism in an organism or community that the file does not name
Subsystem of mbry_add_from_modelseeddrf_1 (xinlia/BuildGEM), a genome-scale metabolic model of an organism or community that the file does not name. It holds 5 reactions and 5 genes.
The model file names no subsystems; reactions are grouped by the subsystem or pathway that their identifiers have in BiGG, VMH, KEGG or MetaCyc, so a group may be only a fragment of its pathway.

1. 3-Oxopropanoate:NAD+ oxidoreductase (decarboxylating, CoA-acetylating) (rxn00501_c0), EC 1.2.1.18, 1.2.1.27
   NAD + CoA + 3-Oxopropanoate ⇌ NADH + CO2 + Acetyl-CoA  (cytosol)
   Genes: B1812_RS16250

2. 3-aminopropanal:NAD+ oxidoreductase (rxn00653_c0), EC 1.2.1.-, 1.2.1.19, 1.2.1.3
   NADH + 2 H+ + beta-Alanine ⇌ H2O + NAD + 3-Aminopropanal  (cytosol)
   Genes: B1812_RS13395 and B1812_RS07050 and B1812_RS01610

3. (R)-Pantoate:beta-alanine ligase (AMP-forming) (rxn01791_c0), EC 6.3.2.1
   ATP + beta-Alanine + Pantoate → PPi + AMP + 2 H+ + PAN  (cytosol)
   Genes: B1812_RS12940

4. 3-Hydroxypropionyl-CoA hydro-lyase (rxn02181_c0), EC 4.2.1.116, 4.2.1.17
   3-Hydroxypropanoyl-CoA ⇌ H2O + Acrylyl-CoA  (cytosol)

5. 3-Oxopropanoate:NADP+ oxidoreductase (decarboxylating, CoA-acetylating) (rxn00502_c0), EC 1.2.1.18
   NADP + CoA + 3-Oxopropanoate → NADPH + CO2 + Acetyl-CoA  (cytosol)

Genes: B1812_RS16250, B1812_RS13395, B1812_RS07050, B1812_RS01610, B1812_RS12940